# Cardiolipin Biosynthesis CL(18:4(6Z,9Z,12Z,15Z)/20:3(11Z,14Z,17Z)/18:2(9Z,12Z)/16:1(9Z)) (SMP0332635)

Organism: Mus musculus
Category: Metabolite Pathway / Metabolic

## Summary
Cardiolipin (CL) is an important component of the inner mitochondrial membrane where it constitutes about 20% of the total lipid composition. It is essential for the optimal function of numerous enzymes that are involved in mitochondrial energy metabolism (Wikipedia). Cardiolipin biosynthesis occurs mainly in the mitochondria, but there also exists an alternative synthesis route for CDP-diacylglycerol that takes place in the endoplasmic reticulum. This second route may supplement this pathway. All membrane-localized enzymes are coloured dark green in the image. First, dihydroxyacetone phosphate (or glycerone phosphate) from glycolysis is used by the cytosolic enzyme glycerol-3-phosphate dehydrogenase [NAD(+)] to synthesize sn-glycerol 3-phosphate. Second, the mitochondrial outer membrane enzyme glycerol-3-phosphate acyltransferase esterifies an acyl-group to the sn-1 position of sn-glycerol 3-phosphate to form 1-acyl-sn-glycerol 3-phosphate (lysophosphatidic acid or LPA). Third, the enzyme 1-acyl-sn-glycerol-3-phosphate acyltransferase converts LPA into phosphatidic acid (PA or 1,2-diacyl-sn-glycerol 3-phosphate) by esterifying an acyl-group to the sn-2 position of the glycerol backbone. PA is then transferred to the inner mitochondrial membrane to continue cardiolipin synthesis. Fourth, magnesium-dependent phosphatidate cytidylyltransferase catalyzes the conversion of PA into CDP-diacylglycerol. Fifth, CDP-diacylglycerol--glycerol-3-phosphate 3-phosphatidyltransferase synthesizes phosphatidylglycerophosphate (PGP). Sixth, phosphatidylglycerophosphatase and protein-tyrosine phosphatase dephosphorylates PGP to form phosphatidylglycerol (PG). Last, cardiolipin synthase catalyzes the synthesis of cardiolipin by transferring a phosphatidyl group from a second CDP-diacylglycerol to PG. It requires a divalent metal cation cofactor.

## References
PMID 3027100, PMID 3755721, PMID 3015943, PMID 1721057, PMID 16682971, PMID 16141072